A KEGG organism pathway
Organism: Burkholderia mallei 23344 (Prokaryotes > Bacteria > Betaproteobacteria > Burkholderia)
Derived from the reference map by orthology, which does not show that the pathway is active here.

Reactions:
  L-Tyrosine => L-Tyrosyl-tRNA(Tyr). ATP + L-Tyrosine + tRNA(Tyr) <=> AMP + Diphosphate + L-Tyrosyl-tRNA(Tyr) (R02918, EC 6.1.1.1). Catalysed by tyrosyl-tRNA synthetase: tyrS (DM55_1436).
  L-Alanine => L-Alanyl-tRNA. ATP + L-Alanine + tRNA(Ala) <=> AMP + Diphosphate + L-Alanyl-tRNA (R03038, EC 6.1.1.7). Catalysed by alanyl-tRNA synthetase: alaS (DM55_2111).
  L-Arginine => L-Arginyl-tRNA(Arg). ATP + L-Arginine + tRNA(Arg) <=> AMP + Diphosphate + L-Arginyl-tRNA(Arg) (R03646, EC 6.1.1.19). Catalysed by arginyl-tRNA synthetase: argS (DM55_617).
  L-Asparaginyl-tRNA(Asn) => L-Aspartyl-tRNA(Asn). L-Asparaginyl-tRNA(Asn) + L-Glutamate + Orthophosphate + ADP <=> L-Aspartyl-tRNA(Asn) + L-Glutamine + ATP + H2O (R04212, EC 6.3.5.6). Catalysed by aspartyl-tRNA(Asn)/glutamyl-tRNA(Gln) amidotransferase subunit A: gatA (DM55_1568), DM55_1810; aspartyl-tRNA(Asn)/glutamyl-tRNA(Gln) amidotransferase subunit B: gatB (DM55_1569); aspartyl-tRNA(Asn)/glutamyl-tRNA(Gln) amidotransferase subunit C: gatC (DM55_1567).
  L-Cysteine => L-Cysteinyl-tRNA(Cys). ATP + L-Cysteine + tRNA(Cys) <=> AMP + Diphosphate + L-Cysteinyl-tRNA(Cys) (R03650, EC 6.1.1.16). Catalysed by cysteinyl-tRNA synthetase: cysS (DM55_299).
  L-Glutamine => Glutaminyl-tRNA. ATP + L-Glutamine + tRNA(Gln) <=> AMP + Diphosphate + Glutaminyl-tRNA (R03652, EC 6.1.1.18). Catalysed by glutaminyl-tRNA synthetase: glnS (DM55_2108).
  Glutaminyl-tRNA => L-Glutamyl-tRNA(Gln). Glutaminyl-tRNA + L-Glutamate + Orthophosphate + ADP <=> L-Glutamyl-tRNA(Gln) + L-Glutamine + ATP + H2O (R03905, EC 6.3.5.7). Catalysed by aspartyl-tRNA(Asn)/glutamyl-tRNA(Gln) amidotransferase subunit A: gatA, DM55_1810; aspartyl-tRNA(Asn)/glutamyl-tRNA(Gln) amidotransferase subunit B: gatB; aspartyl-tRNA(Asn)/glutamyl-tRNA(Gln) amidotransferase subunit C: gatC.
  Glycine => Glycyl-tRNA(Gly). ATP + Glycine + tRNA(Gly) <=> AMP + Diphosphate + Glycyl-tRNA(Gly) (R03654, EC 6.1.1.14). Catalysed by glycyl-tRNA synthetase alpha chain: glyQ (DM55_1620); glycyl-tRNA synthetase beta chain: glyS (DM55_1619).
  L-Histidine => L-Histidyl-tRNA(His). ATP + L-Histidine + tRNA(His) <=> AMP + Diphosphate + L-Histidyl-tRNA(His) (R03655, EC 6.1.1.21). Catalysed by histidyl-tRNA synthetase: hisS (DM55_3190).
  L-Isoleucine => L-Isoleucyl-tRNA(Ile). ATP + L-Isoleucine + tRNA(Ile) <=> AMP + Diphosphate + L-Isoleucyl-tRNA(Ile) (R03656, EC 6.1.1.5). Catalysed by isoleucyl-tRNA synthetase: ileS (DM55_369), ileS (DM55_4516).
  L-Leucine => L-Leucyl-tRNA. ATP + L-Leucine + tRNA(Leu) <=> AMP + Diphosphate + L-Leucyl-tRNA (R03657, EC 6.1.1.4). Catalysed by leucyl-tRNA synthetase: leuS (DM55_647).
  L-Lysine => L-Lysyl-tRNA. ATP + L-Lysine + tRNA(Lys) <=> AMP + Diphosphate + L-Lysyl-tRNA (R03658, EC 6.1.1.6). Catalysed by lysyl-tRNA synthetase, class II: lysS (DM55_338).
  L-Methionine => L-Methionyl-tRNA. ATP + L-Methionine + tRNA(Met) <=> AMP + Diphosphate + L-Methionyl-tRNA (R03659, EC 6.1.1.10). Catalysed by methionyl-tRNA synthetase: metG (DM55_2068).
  L-Methionyl-tRNA + 10-Formyltetrahydrofolate <=> Tetrahydrofolate + N-Formylmethionyl-tRNA (R03940, EC 2.1.2.9). Catalysed by methionyl-tRNA formyltransferase: fmt (DM55_1549), DM55_30.
  L-Phenylalanine => L-Phenylalanyl-tRNA(Phe). ATP + L-Phenylalanine + tRNA(Phe) <=> AMP + Diphosphate + L-Phenylalanyl-tRNA(Phe) (R03660, EC 6.1.1.20). Catalysed by phenylalanyl-tRNA synthetase alpha chain: pheS (DM55_3059); phenylalanyl-tRNA synthetase beta chain: pheT (DM55_3060).
  L-Proline => L-Prolyl-tRNA(Pro). ATP + L-Proline + tRNA(Pro) <=> AMP + Diphosphate + L-Prolyl-tRNA(Pro) (R03661, EC 6.1.1.15). Catalysed by prolyl-tRNA synthetase: proS (DM55_710).
  L-Serine => L-Seryl-tRNA(Ser). ATP + L-Serine + tRNA(Ser) <=> AMP + Diphosphate + L-Seryl-tRNA(Ser) (R03662, EC 6.1.1.11). Catalysed by seryl-tRNA synthetase: serS (DM55_2340).
  L-Threonine => L-Threonyl-tRNA(Thr). ATP + L-Threonine + tRNA(Thr) <=> AMP + Diphosphate + L-Threonyl-tRNA(Thr) (R03663, EC 6.1.1.3). Catalysed by threonyl-tRNA synthetase: thrS (DM55_3055).
  L-Tryptophan => L-Tryptophanyl-tRNA(Trp). ATP + L-Tryptophan + tRNA(Trp) <=> AMP + Diphosphate + L-Tryptophanyl-tRNA(Trp) (R03664, EC 6.1.1.2). Catalysed by tryptophanyl-tRNA synthetase: trpS (DM55_317), trpS (DM55_3489).
  L-Valine => L-Valyl-tRNA(Val). ATP + L-Valine + tRNA(Val) <=> AMP + Diphosphate + L-Valyl-tRNA(Val) (R03665, EC 6.1.1.9). Catalysed by valyl-tRNA synthetase: valS (DM55_2144).
  L-Aspartate => L-Aspartyl-tRNA(Asp). tRNA(Asp) + L-Aspartate + ATP <=> L-Aspartyl-tRNA(Asp) + Diphosphate + AMP (R05577, EC 6.1.1.12). Catalysed by aspartyl-tRNA synthetase: aspS (DM55_1596).
  L-Glutamate => L-Glutamyl-tRNA(Glu). tRNA(Glu) + L-Glutamate + ATP <=> L-Glutamyl-tRNA(Glu) + Diphosphate + AMP (R05578, EC 6.1.1.17). Catalysed by glutamyl-tRNA synthetase: gltX (DM55_249).
  L-Serine => L-Seryl-tRNA(Sec). ATP + L-Serine + tRNA(Sec) <=> AMP + Diphosphate + L-Seryl-tRNA(Sec) (R08218, EC 6.1.1.11). Catalysed by seryl-tRNA synthetase: serS.
  L-Seryl-tRNA(Sec) => L-Selenocysteinyl-tRNA(Sec). L-Seryl-tRNA(Sec) + Selenophosphoric acid <=> L-Selenocysteinyl-tRNA(Sec) + Orthophosphate (R08219, EC 2.9.1.1). Catalysed by L-seryl-tRNA(Ser) seleniumtransferase: selA (DM55_3256).

Other genes on the map:
  DM55_1106: tRNA-Ala [K14218]
  DM55_1354: tRNA-Ala [K14218]
  DM55_248: tRNA-Ala [K14218]
  DM55_2645: tRNA-Ala [K14218]
  DM55_4128: tRNA-Ala [K14218]
  DM55_1133: tRNA-Arg [K14219]
  DM55_1781: tRNA-Arg [K14219]
  DM55_2363: tRNA-Arg [K14219]
  DM55_2364: tRNA-Arg [K14219]
  DM55_4143: tRNA-Arg [K14219]
  DM55_1895: tRNA-Asn [K14220]
  DM55_1896: tRNA-Asn [K14220]
  DM55_246: tRNA-Asp [K14221]
  DM55_90: tRNA-Asp [K14221]
  DM55_1944: tRNA-Cys [K14222]
  DM55_4302: tRNA-Cys [K14222]
  DM55_1076: tRNA-Gln [K14223]
  DM55_247: tRNA-Glu [K14224]
  DM55_1278: tRNA-Gly [K14225]
  DM55_1942: tRNA-Gly [K14225]
  DM55_1943: tRNA-Gly [K14225]
  DM55_2298: tRNA-Gly [K14225]
  DM55_129: tRNA-His [K14226]
  DM55_1355: tRNA-Ile [K14227]
  DM55_2644: tRNA-Ile [K14227]
  DM55_4127: tRNA-Ile [K14227]
  DM55_133: tRNA-Leu [K14228]
  DM55_2023: tRNA-Leu [K14228]
  DM55_2606: tRNA-Leu [K14228]
  DM55_3114: tRNA-Leu [K14228]
  DM55_3116: tRNA-Leu [K14228]
  DM55_4801: tRNA-Leu [K14228]
  DM55_1537: tRNA-Lys [K14229]
  DM55_2371: tRNA-Lys [K14229]
  DM55_1676: tRNA-Met [K14230]
  DM55_2227: tRNA-Met [K14230]
  DM55_2908: tRNA-Met [K14230]
  DM55_3400: tRNA-Met [K14230]
  DM55_1556: tRNA-Phe [K14231]
  DM55_2770: tRNA-Pro [K14232]
  DM55_3064: tRNA-Pro [K14232]
  DM55_718: tRNA-Pro [K14232]
  DM55_2341: tRNA-Ser [K14233]
  DM55_2355: tRNA-Ser [K14233]
  DM55_294: tRNA-Ser [K14233]
  DM55_3992: tRNA-Ser [K14233]
  DM55_1211: tRNA-Thr [K14234]
  DM55_1279: tRNA-Thr [K14234]
  DM55_1797: tRNA-Thr [K14234]
  DM55_1281: tRNA-Trp [K14235]
  DM55_1276: tRNA-Tyr [K14236]
  DM55_2201: tRNA-Val [K14237]
  DM55_3054: tRNA-Val [K14237]
  DM55_95: tRNA-Val [K14237]

This pathway is Aminoacyl-tRNA biosynthesis - Burkholderia mallei 23344.
KEGG pathway bmal00970
Class: Genetic Information Processing > Translation
